One subsystem of 2014_05_23_models_and_deads (marichards/methanococcus), a genome-scale metabolic model of an organism or community that the file does not name: 3 reactions.
The model file names no subsystems; reactions are grouped by the subsystem or pathway that their identifiers have in BiGG, VMH, KEGG or MetaCyc, so a group may be only a fragment of its pathway.

- L-Alanine + ATP + UDP-MurNAc → H + Phosphate + ADP + UDP-N-acetylmuramoyl-L-alanine in the cytosol. UDP-N-acetylmuramate:L-alanine ligase (ADP-forming) (EC 6.3.2.8), no gene assigned.
- ATP + UDP-N-acetylmuramoyl-L-alanine + D-Glutamate → H + Phosphate + ADP + UDP-N-acetylmuramoyl-L-alanyl-D-glutamate in the cytosol. UDP-N-acetylmuramoyl-L-alanine:D-glutamate ligase(ADP-forming) (EC 6.3.2.9), no gene assigned.
- L-Glutamate → D-Glutamate in the cytosol. L-Glutamate racemase (EC 5.1.1.3), no gene assigned.

Subsystem: D-Glutamine and D-glutamate metabolism